Drug metabolism - cytochrome P450 in Campylobacter jejuni subsp. jejuni str. RM3420
Subsystem of 1340842.3 (emmamglass/Bacterial_Pathogens_GENRE_Database), a genome-scale metabolic model of Campylobacter jejuni subsp. jejuni str. RM3420. It holds 3 reactions and 1 gene.
The model file names no subsystems; reactions are grouped by the subsystem or pathway that their identifiers have in BiGG, VMH, KEGG or MetaCyc, so a group may be only a fragment of its pathway.
Gene identifiers with a prefix, such as xyl:ET495_11770, appear to be sequence matches in KEGG and can belong to other species.

1. 2-phenyl-1,3-propanediol monocarbamate:NAD+ oxidoreductase (rxn11834_c), EC 1.1.1.1
   2-Phenyl-1,3-propanediol monocarbamate + NAD <-> 3-Carbamoyl-2-phenylpropionaldehyde + NADH + H+  (cytosol)
   Genes: xyl:ET495_11770

2. 4-hydroxy-5-phenyltetrahydro-1,3-oxazin-2-one:NAD+ oxidoreductase (rxn11838_c), EC 1.1.1.1
   4-Hydroxy-5-phenyltetrahydro-1,3-oxazin-2-one + NAD -> 5-Phenyl-1,3-oxazinane-2,4-dione + NADH + H+  (cytosol)
   Genes: xyl:ET495_11770

3. alcophosphamide:NAD+ oxidoreductase (rxn11809_c), EC 1.1.1.1
   Aldophosphamide + NADH + H+ <-> Alcophosphamide + NAD  (cytosol)
   Genes: xyl:ET495_11770